One subsystem of Cecum.out.p_ctg.gfa.seq.fa.len.linear.fa.bin.684 (ParkinsonLab/ChickenGIT_modeling), a genome-scale metabolic model of an organism or community that the file does not name: 4 reactions and 3 genes.

1. (S)-malate:NAD+ oxidoreductase (decarboxylating), EC 1.1.1.38
   NAD + L-Malate -> CO2 + Pyruvate + NADH  (cytosol)
   Genes: sequence_4_44750_43644
   KEGG R00214; MetaNetX MNXR101446

2. (S)-Malate:NADP+ oxidoreductase(oxaloacetate-decarboxylating), EC 1.1.1.40
   NADP + L-Malate -> CO2 + Pyruvate + NADPH  (cytosol)
   Genes: sequence_4_44750_43650
   KEGG R00216; MetaNetX MNXR101443

3. oxaloacetate carboxy-lyase (pyruvate-forming), EC 1.1.1.40
   H+ + Oxaloacetate -> CO2 + Pyruvate  (cytosol)
   Genes: sequence_4_44750_43650
   KEGG R00217; MetaNetX MNXR102097

4. ATP:oxaloacetate carboxy-lyase (transphosphorylating;phosphoenolpyruvate-forming), EC 4.1.1.49
   ATP + Oxaloacetate <-> CO2 + ADP + Phosphoenolpyruvate  (cytosol)
   Genes: sequence_5_27178_25586
   KEGG R00341; MetaNetX MNXR103099

Subsystem: gluconeogenesis I